Biotin metabolism in Staphylococcus aureus M1450
Subsystem of AGORA2 Staphylococcus aureus M1450, a genome-scale metabolic model of Staphylococcus aureus M1450, version 2.01. It holds 4 reactions and 5 genes.

reaction | equation | compartment | EC | gene rule | PMID
AOXSr: 8-amino-7-oxononanoate synthase | L-alanine + H+ + Pimeloyl-CoA ⇌ 8-Amino-7-oxononanoate + CO2 + CoA | cytosol | 2.3.1.47 | - | -
AMAOTr: adenosylmethionine-8-amino-7-oxononanoate transaminase | 8-Amino-7-oxononanoate + S-Adenosyl-L-methionine ⇌ S-Adenosyl-4-methylthio-2-oxobutanoate + 7,8-Diaminononanoate | cytosol | 2.6.1.62 | 1158493.3.1901.peg | -
BTNCLi: biotin-carboxyl-carrier-protein:carbon-dioxide ligase (ADP-forming) | Holocarboxylase (biotin covalent bound to Lys residue of apoC) + ATP + Bicarbonate → ADP + Carboxybiotin-carboxyl-carrier protein + H+ + phosphate | cytosol | - | U95_RS08970 and unknown gene and U95_RS08625 and U95_RS08975 | -
BTS4: Biotin synthase | S-Adenosyl-L-methionine + Dethiobiotin + Sulfur → Biotin + 5-Deoxyadenosine + H+ + L-methionine | cytosol | 2.8.1.6 | 1158493.3.1900.peg | -